A KEGG organism pathway
Organism: Bacillus sp. SB49 (Prokaryotes > Bacteria > Bacilli > Bacillus)
Derived from the reference map by orthology, which does not show that the pathway is active here.

## Reaction sequence 1 (genes listed for only part of it)
Step 1: GTP => Formamidopyrimidine nucleoside triphosphate. GTP + H2O <=> Formamidopyrimidine nucleoside triphosphate (R00428, EC 3.5.4.16). Catalysed by GTP cyclohydrolase IB: M662_09760.
Step 2: Formamidopyrimidine nucleoside triphosphate => 2,5-Diaminopyrimidine nucleoside triphosphate. Formamidopyrimidine nucleoside triphosphate + H2O <=> 2,5-Diaminopyrimidine nucleoside triphosphate + Formate (R05046, EC 3.5.4.16). Catalysed by GTP cyclohydrolase IB: M662_09760.
Step 3: 2,5-Diaminopyrimidine nucleoside triphosphate <=> 2,5-Diamino-6-(5'-triphosphoryl-3',4'-trihydroxy-2'-oxopentyl)-amino-4-oxopyrimidine (R05048, EC 3.5.4.16). Catalysed by GTP cyclohydrolase IB: M662_09760.
Step 4: 2,5-Diamino-6-(5'-triphosphoryl-3',4'-trihydroxy-2'-oxopentyl)-amino-4-oxopyrimidine => 7,8-Dihydroneopterin 3'-triphosphate. 7,8-Dihydroneopterin 3'-triphosphate + H2O <=> 2,5-Diamino-6-(5'-triphosphoryl-3',4'-trihydroxy-2'-oxopentyl)-amino-4-oxopyrimidine (R04639, EC 3.5.4.16). Catalysed by GTP cyclohydrolase IB: M662_09760.
Step 5: 7,8-Dihydroneopterin 3'-triphosphate => Dihydroneopterin phosphate. Reaction R04638. No gene is listed for this step.
Step 6: Dihydroneopterin phosphate => 7,8-Dihydroneopterin. Reaction R04621. No gene is listed for this step.
Alternative to steps 5-6: 7,8-Dihydroneopterin 3'-triphosphate => 7,8-Dihydroneopterin. 7,8-Dihydroneopterin 3'-triphosphate + 3 H2O <=> 7,8-Dihydroneopterin + 3 Orthophosphate (R04620, EC 3.1.3.1). Catalysed by alkaline phosphatase: M662_03555.
Step 7: 7,8-Dihydroneopterin => 6-(Hydroxymethyl)-7,8-dihydropterin. 7,8-Dihydroneopterin <=> Glycolaldehyde + 6-(Hydroxymethyl)-7,8-dihydropterin (R03504, EC 4.1.2.25). Catalysed by 7,8-dihydroneopterin aldolase/epimerase/oxygenase: folB (M662_00670).
Step 8: 6-(Hydroxymethyl)-7,8-dihydropterin => 6-Hydroxymethyl-7,8-dihydropterin diphosphate. ATP + 6-(Hydroxymethyl)-7,8-dihydropterin <=> AMP + 6-Hydroxymethyl-7,8-dihydropterin diphosphate (R03503, EC 2.7.6.3). Catalysed by 2-amino-4-hydroxy-6-hydroxymethyldihydropteridine diphosphokinase: folK (M662_00675).
Step 9: From the product of step 7: 6-(Hydroxymethyl)-7,8-dihydropterin => Dihydropteroate. 6-(Hydroxymethyl)-7,8-dihydropterin + 4-Aminobenzoate <=> Dihydropteroate + H2O (R03066, EC 2.5.1.15). Catalysed by dihydropteroate synthase: folP (M662_00665).
Step 10: From the product of step 8: 6-Hydroxymethyl-7,8-dihydropterin diphosphate => Dihydropteroate. 6-Hydroxymethyl-7,8-dihydropterin diphosphate + 4-Aminobenzoate <=> Diphosphate + Dihydropteroate (R03067, EC 2.5.1.15). Catalysed by dihydropteroate synthase: folP.
Step 11: Dihydropteroate => Dihydrofolate. ATP + Dihydropteroate + L-Glutamate <=> ADP + Orthophosphate + Dihydrofolate (R02237, EC 6.3.2.12, 6.3.2.17). Catalysed by dihydrofolate synthase / folylpolyglutamate synthase: M662_12695.
Step 12: Dihydrofolate <=> Tetrahydrofolate. Tetrahydrofolate + NAD+ <=> Dihydrofolate + NADH + H+ (R00936, EC 1.5.1.3). Catalysed by dihydrofolate reductase: M662_10040. Alternatively: Tetrahydrofolate + NADP+ <=> Dihydrofolate + NADPH + H+ (R00939, EC 1.5.1.3). Catalysed by dihydrofolate reductase: M662_10040.

## Reaction sequence 2
Step 1: GTP => Formamidopyrimidine nucleoside triphosphate. Reaction R00428 (M662_09760), as in step 1 of reaction sequence 1.
Step 2: Formamidopyrimidine nucleoside triphosphate => 2,5-Diaminopyrimidine nucleoside triphosphate. Reaction R05046 (M662_09760), as in step 2 of reaction sequence 1.
Step 3: 2,5-Diaminopyrimidine nucleoside triphosphate => 2,5-Diamino-6-(5'-triphosphoryl-3',4'-trihydroxy-2'-oxopentyl)-amino-4-oxopyrimidine. Reaction R05048 (M662_09760), as in step 3 of reaction sequence 1.
Step 4: 2,5-Diamino-6-(5'-triphosphoryl-3',4'-trihydroxy-2'-oxopentyl)-amino-4-oxopyrimidine => 7,8-Dihydroneopterin 3'-triphosphate. Reaction R04639 (M662_09760), as in step 4 of reaction sequence 1.
Step 5: 7,8-Dihydroneopterin 3'-triphosphate => 6-Carboxy-5,6,7,8-tetrahydropterin. 7,8-Dihydroneopterin 3'-triphosphate + H2O <=> 6-Carboxy-5,6,7,8-tetrahydropterin + Acetaldehyde + Triphosphate (R09959, EC 4.1.2.50). Catalysed by 6-pyruvoyltetrahydropterin/6-carboxytetrahydropterin synthase: queD (M662_04655).
Step 6: 6-Carboxy-5,6,7,8-tetrahydropterin => 7-Carboxy-7-carbaguanine. 6-Carboxy-5,6,7,8-tetrahydropterin <=> 7-Carboxy-7-carbaguanine + Ammonia (R10002, EC 4.3.99.3). Catalysed by 7-carboxy-7-deazaguanine synthase: queE (M662_04650).
Step 7: 7-Carboxy-7-carbaguanine => 7-Cyano-7-carbaguanine. 2 ATP + Ammonia + 7-Carboxy-7-carbaguanine <=> 2 AMP + 2 Diphosphate + 7-Cyano-7-carbaguanine (R09978, EC 6.3.4.20). Catalysed by 7-cyano-7-deazaguanine synthase: queC (M662_04660).
Step 8: 7-Cyano-7-carbaguanine => 7-Aminomethyl-7-carbaguanine. 7-Aminomethyl-7-carbaguanine + 2 NADP+ <=> 7-Cyano-7-carbaguanine + 2 NADPH + 2 H+ (R07605, EC 1.7.1.13). Catalysed by 7-cyano-7-deazaguanine reductase: queF (M662_00340).

## Reaction sequence 3
Step 1: GTP => (8S)-3',8-Cyclo-7,8-dihydroguanosine 5'-triphosphate. GTP + S-Adenosyl-L-methionine + Reduced acceptor <=> (8S)-3',8-Cyclo-7,8-dihydroguanosine 5'-triphosphate + 5'-Deoxyadenosine + L-Methionine + Acceptor (R09394, EC 4.1.99.22). Catalysed by GTP 3',8-cyclase: moaA (M662_08070).
Step 2: (8S)-3',8-Cyclo-7,8-dihydroguanosine 5'-triphosphate => Precursor Z. (8S)-3',8-Cyclo-7,8-dihydroguanosine 5'-triphosphate + H2O <=> Precursor Z + Diphosphate (R11372, EC 4.6.1.17). Catalysed by cyclic pyranopterin monophosphate synthase: moaC (M662_02350).
Step 3: Precursor Z => Molybdopterin. Precursor Z + 2 Thiocarboxy-[sulfur-carrier protein] <=> Molybdopterin + 2 Sulfur-carrier protein (R09395, EC 2.8.1.12). Catalysed by molybdopterin synthase catalytic subunit: M662_05805.
Step 4: Molybdopterin => Adenylated molybdopterin. ATP + Molybdopterin <=> Diphosphate + Adenylated molybdopterin (R09726, EC 2.7.7.75). Catalysed by molybdopterin adenylyltransferase: M662_13295.
Step 5: Adenylated molybdopterin => Molybdoenzyme molybdenum cofactor. Adenylated molybdopterin + Molybdate <=> Molybdoenzyme molybdenum cofactor + AMP + H2O (R09735, EC 2.10.1.1). Catalysed by molybdopterin molybdotransferase: M662_08065.

## Further reactions
GTP => 2,5-Diamino-6-(5-phospho-D-ribosylamino)pyrimidin-4(3H)-one. GTP + 4 H2O <=> Formate + 2,5-Diamino-6-(5-phospho-D-ribosylamino)pyrimidin-4(3H)-one + 2 Orthophosphate (R00425, EC 3.5.4.25). Catalysed by 3,4-dihydroxy 2-butanone 4-phosphate synthase / GTP cyclohydrolase II: M662_17650.
7,8-Dihydroneopterin 3'-triphosphate => 6-Pyruvoyltetrahydropterin. 7,8-Dihydroneopterin 3'-triphosphate <=> 6-Pyruvoyltetrahydropterin + Triphosphate (R04286, EC 4.2.3.12). Catalysed by 6-pyruvoyltetrahydropterin/6-carboxytetrahydropterin synthase: queD.
7,8-Dihydroneopterin => 7,8-Dihydroxanthopterin. 7,8-Dihydroneopterin + Oxygen <=> 7,8-Dihydroxanthopterin + Formate + Glycolaldehyde (R11037, EC 1.13.11.81). Catalysed by 7,8-dihydroneopterin aldolase/epimerase/oxygenase: folB.
7,8-Dihydroneopterin <=> 7,8-Dihydromonapterin (R11073, EC 5.1.99.8). Catalysed by 7,8-dihydroneopterin aldolase/epimerase/oxygenase: folB.
Dihydrofolate <=> Folate. Dihydrofolate + NAD+ <=> Folate + NADH + H+ (R02235, EC 1.5.1.3). Catalysed by dihydrofolate reductase: M662_10040.
Folate => Tetrahydrofolate. Tetrahydrofolate + 2 NAD+ <=> Folate + 2 NADH + 2 H+ (R00937, EC 1.5.1.3). Catalysed by dihydrofolate reductase: M662_10040.
Tetrahydrofolate <=> THF-L-glutamate. ATP + Tetrahydrofolate + L-Glutamate <=> ADP + Orthophosphate + THF-L-glutamate (R00942, EC 6.3.2.17). Catalysed by dihydrofolate synthase / folylpolyglutamate synthase: M662_12695.
Folate => Tetrahydrofolate. Tetrahydrofolate + 2 NADP+ <=> Folate + 2 NADPH + 2 H+ (R00940, EC 1.5.1.3). Catalysed by dihydrofolate reductase: M662_10040.
Dihydrofolate <=> Folate. Dihydrofolate + NADP+ <=> Folate + NADPH + H+ (R02236, EC 1.5.1.3). Catalysed by dihydrofolate reductase: M662_10040.
4a-Hydroxytetrahydrobiopterin => Dihydrobiopterin. 4a-Hydroxytetrahydrobiopterin <=> Dihydrobiopterin + H2O (R04734, EC 4.2.1.96). Catalysed by 4a-hydroxytetrahydrobiopterin dehydratase: M662_04460.
7,8-Dihydrobiopterin => Tetrahydrobiopterin. Tetrahydrobiopterin + NADP+ <=> 7,8-Dihydrobiopterin + NADPH + H+ (R11765, EC 1.5.1.3). Catalysed by dihydrofolate reductase: M662_10040.
Molybdoenzyme molybdenum cofactor => Guanylyl molybdenum cofactor. Molybdoenzyme molybdenum cofactor + GTP <=> Guanylyl molybdenum cofactor + Diphosphate (R11581, EC 2.7.7.77). Catalysed by molybdenum cofactor guanylyltransferase: M662_10035.
Molybdoenzyme molybdenum cofactor => Cytidylyl molybdenum cofactor. Molybdoenzyme molybdenum cofactor + CTP <=> Cytidylyl molybdenum cofactor + Diphosphate (R11582, EC 2.7.7.76). Catalysed by molybdenum cofactor cytidylyltransferase: M662_14545.
Chorismate => 4-Amino-4-deoxychorismate. Chorismate + L-Glutamine <=> 4-Amino-4-deoxychorismate + L-Glutamate (R01716, EC 2.6.1.85). Catalysed by para-aminobenzoate synthetase / 4-amino-4-deoxychorismate lyase: pabB (M662_18180).
4-Amino-4-deoxychorismate => 4-Aminobenzoate. 4-Amino-4-deoxychorismate <=> 4-Aminobenzoate + Pyruvate (R05553, EC 4.1.3.38). Catalysed by para-aminobenzoate synthetase / 4-amino-4-deoxychorismate lyase: pabB.
Chorismate => 4-Amino-4-deoxychorismate. Chorismate + 2 L-Glutamine + H2O <=> 4-Amino-4-deoxychorismate + 2 L-Glutamate + Ammonia (R12939, EC 2.6.1.123). Catalysed by 4-amino-4-deoxychorismate synthase (2-amino-4-deoxychorismate-forming) component II: M662_04615.
THF-polyglutamate <=> THF-polyglutamate. ATP + THF-polyglutamate(n) + L-Glutamate <=> ADP + Orthophosphate + THF-polyglutamate(n+1) (R04241, EC 6.3.2.17). Catalysed by dihydrofolate synthase / folylpolyglutamate synthase: M662_12695.

The pathway described above: Folate biosynthesis - Bacillus sp. SB49
KEGG pathway basb00790
Class: Metabolism > Metabolism of cofactors and vitamins

## Modules complete in this genome
Tetrahydrofolate biosynthesis, GTP => THF (M00126)
Molybdenum cofactor biosynthesis, GTP => molybdenum cofactor (M00880)
PreQ1 biosynthesis, GTP => 7-Aminomethyl-7-deazaguanine (M00988)
